AGORA2 Enterococcus faecalis DS5: Vitamin B12 metabolism
Organism: Enterococcus faecalis DS5
12 reactions and 2 genes.

- adenosyl-cobyric acid + 1-Aminopropan-2-ol ⇌ Adenosyl cobinamide + H2O in the cytosol. adenosylcobinamide amidohydrolase (EC 3.5.1.90), encoded by WP_002358005.1.
- Adenosyl cobinamide + ATP → Adenosyl cobinamide phosphate + ADP + H+ in the cytosol. Adenosyl cobinamide kinase (EC 2.7.1.156), no gene assigned.
- Adenosyl cobinamide phosphate + GTP + H+ → Adenosine-GDP-cobinamide + Diphosphate in the cytosol. Adenosyl cobinamide phosphate guanyltransferase (EC 2.7.1.156), no gene assigned.
- Adenosine-GDP-cobinamide + N1-(alpha-D-ribosyl)-5,6-dimethylbenzimidazole → Adenosylcobalamin + GMP + H+ in the cytosol. Adenosylcobalamin 5-phosphate synthase (EC 3.1.3.73), no gene assigned.
- ATP + Cobinamide + H+ ⇌ Adenosyl cobinamide + triphosphate(5-) in the cytosol. Cobinamide adenyltransferase (EC 2.5.1.17), no gene assigned.
- 2 S-Adenosyl-L-methionine + Coproporphyrinogen III → 2 CO2 + 2 5-Deoxyadenosine + 2 L-methionine + Protoporphyrinogen IX in the cytosol. Oxygen Independent coproporphyrinogen-III oxidase (EC 1.3.99.22), no gene assigned.
- 3 Fumarate + Protoporphyrinogen IX → Protoporphyrin + 3 Succinate in the cytosol. protoporphyrinogen oxidase (anaerobic) (EC 1.3.3.4), no gene assigned.
- ATP + Cob(I)yrinate a,c diamide + H+ → Adenosyl cobyrinate diamide + triphosphate(5-) in the cytosol. cob(I)yrinic acid a,c-diamide adenosyltransferase (EC 2.5.1.17), encoded by 565643.5.2181_31.peg.
- N1-(5-Phospho-alpha-D-ribosyl)-5,6-dimethylbenzimidazole + H2O → phosphate + N1-(alpha-D-ribosyl)-5,6-dimethylbenzimidazole in the cytosol. alpha-ribazole 5-phosphate phosphatase (EC 3.1.3.-), no gene assigned.
- 2 S-Adenosyl-L-methionine + Uroporphyrinogen III → 2 S-Adenosyl-L-homocysteine + dihydrosirohydrochlorin + H+ in the cytosol. uroporphyrinogen methyltransferase (EC 2.1.1.107), no gene assigned.
- dihydrosirohydrochlorin + NAD+ → H+ + NADH + sirohydrochlorin in the cytosol. sirohydrochlorin dehydrogenase (NAD) (EC 1.3.1.76, 2.1.1.107), no gene assigned.
- Fe2+ + sirohydrochlorin → 3 H+ + Siroheme in the cytosol. sirohydrochlorin ferrochelatase (EC 2.1.1.107, 1.3.1.76, 4.99.1.4), no gene assigned.

Genes: WP_002358005.1, 565643.5.2181_31.peg